One subsystem of AGORA2 Escherichia coli P0302308 1, a genome-scale metabolic model of Escherichia coli P0302308 1, version 2.01: 22 reactions and 27 genes.

reaction | equation | compartment | EC | gene rule | PMID
Aminoacetone:Oxygen Oxidoreductase (Deaminating) (Flavin-Containing) | ammonioacetone + H2O + O2 -> Hydrogen peroxide + methylglyoxal + Ammonium | cytosol | 1.4.3.21, 1.4.3.4, 1.4.3.6 | ECP03023081_RS11255 | -
aspartate kinase, irreversible | L-aspartate + ATP -> 4-Phospho-L-aspartate + ADP | cytosol | - | 1116153.3.4897.peg or 1116153.3.4979.peg or 1116153.3.520.peg | -
aspartate-semialdehyde dehydrogenase | L-Aspartate 4-semialdehyde + NADP+ + phosphate <-> 4-Phospho-L-aspartate + H+ + NADPH | cytosol | 1.2.1.11 | 1116153.3.3191_2.peg or 1116153.3.4504_2.peg | -
choline dehydrogenase | Choline + NAD+ -> betaine aldehyde + H+ + NADH | cytosol | 1.1.1.-, 1.1.1.1 | ECP03023081_RS04500 | -
betaine-aldehyde dehydrogenase | betaine aldehyde + H2O + NAD+ -> glycine betaine + 2 H+ + NADH | cytosol | 1.2.1.8 | ECP03023081_RS04505 | -
betaine-aldehyde dehydrogenase | betaine aldehyde + H2O + NADP+ -> glycine betaine + 2 H+ + NADPH | cytosol | 1.2.1.8 | ECP03023081_RS04505 | -
homoserine dehydrogenase (NADH) | L-homoserine + NAD+ <-> L-Aspartate 4-semialdehyde + H+ + NADH | cytosol | 1.1.1.3 | 1116153.3.4897_1.peg or 1116153.3.520_1.peg | -
homoserine dehydrogenase (NADPH) | L-homoserine + NADP+ <-> L-Aspartate 4-semialdehyde + H+ + NADPH | cytosol | 1.1.1.3 | 1116153.3.4897.peg or 1116153.3.520.peg | -
homoserine kinase | ATP + L-homoserine -> ADP + H+ + O-phosphonato-L-homoserine(2-) | cytosol | 2.7.1.39 | 1116153.3.521_6.peg | -
Threonine Synthase | H2O + O-phosphonato-L-homoserine(2-) -> phosphate + L-threonine | cytosol | 4.2.3.1 | 1116153.3.522.peg | -
Threonine aldolase | L-threonine -> Acetaldehyde + Glycine | cytosol | - | 1116153.3.1737.peg | -
glycine-cleavage complex | Glycine + H+ + Lipoylprotein -> S-Aminomethyldihydrolipoylprotein + CO2 | cytosol | 1.4.4.2 | ECP03023081_RS19260 | -
glycine cleavage complex | S-Aminomethyldihydrolipoylprotein + 5,6,7,8-Tetrahydrofolate -> Dihydrolipolprotein + 5,10-Methylenetetrahydrofolate + Ammonium | cytosol | 2.1.2.10 | ECP03023081_RS19270 and ECP03023081_RS19265 | -
glycine-cleavage complex | Dihydrolipolprotein + NAD+ -> H+ + Lipoylprotein + NADH | cytosol | 1.8.1.4 | ECP03023081_RS03205 or (ECP03023081_RS19265 and ECP03023081_RS19260) or (ECP03023081_RS19265 and unknown genes | -
Glycine Hydroxymethyltransferase, Reversible | L-serine + 5,6,7,8-Tetrahydrofolate <-> Glycine + H2O + 5,10-Methylenetetrahydrofolate | cytosol | 2.1.2.1 | 1116153.3.3457.peg | -
glycine C-acetyltransferase | Acetyl-CoA + Glycine <-> L-2-amino-3-oxobutanoic acid + CoA | cytosol | 2.3.1.29 | 1116153.3.1298_4.peg or 1116153.3.3937_5.peg | -
L-threonine dehydrogenase | NAD+ + L-threonine -> L-2-amino-3-oxobutanoic acid + H+ + NADH | cytosol | 1.1.1.103 | 1116153.3.1297.peg | -
L-Threonine Deaminase | L-threonine -> 2-Oxobutanoate + Ammonium | cytosol | 4.3.1.19 | 1116153.3.4079_2.peg or 1116153.3.4720_3.peg | -
3-Phospho-D-glycerateNAD+ 2-oxidoreductase | 3-Phospho-D-glycerate + NAD+ <-> 3-phosphonatooxypyruvate(3-) + H+ + NADH | cytosol | 1.1.1.95 | 1116153.3.2364.peg | -
Phosphoserine Transaminase | 3-phosphonatooxypyruvate(3-) + L-glutamate -> 2-Oxoglutarate + O-Phospho-L-serine | cytosol | 2.6.1.52 | 1116153.3.1775_2.peg | -
Phosphoserine Phosphatase (L-Serine) | H2O + O-Phospho-L-serine -> phosphate + L-serine | cytosol | 3.1.3.3 | 1116153.3.502_4.peg | -
d_Serine deaminase | D-serine -> Ammonium + Pyruvate | cytosol | 4.3.1.18 | ECP03023081_RS16505 | -

Subsystem: Glycine, serine, alanine, and threonine metabolism